One subsystem of Latilactobacillus_curvatus_ELA204033_testmultiplegenomes (TheMEMOLab/SalmonMicrobialGenomeAtlas_SMGA), a genome-scale metabolic model of Latilactobacillus curvatus: 10 reactions and 9 genes.
The model file names no subsystems; reactions are grouped by the subsystem or pathway that their identifiers have in BiGG, VMH, KEGG or MetaCyc, so a group may be only a fragment of its pathway.

- 2 H+ + 2 NADPH + Hydroxymethylglutaryl CoA -> 2 NADP+ + CoA + mev_R in the cytosol. Mevalonate NADP plus oxidoreductase CoA acylating (EC 1.1.1.34), encoded by Latilactobacillus_curvatus_ELA204033__testmultiplegenomes.RAST.CDS.57.
- ATP + mev_R -> ADP + H+ + R 5 Phosphomevalonate in the cytosol. ATP R mevalonate 5 phosphotransferase (EC 2.7.1.36), encoded by Latilactobacillus_curvatus_ELA204033__testmultiplegenomes.RAST.CDS.1525.
- ATP + H+ + R 5 Phosphomevalonate -> ADP + R 5 Diphosphomevalonate in the cytosol. ATP R 5 phosphomevalonate phosphotransferase (EC 2.7.4.2), encoded by Latilactobacillus_curvatus_ELA204033__testmultiplegenomes.RAST.CDS.1527.
- ATP + R 5 Diphosphomevalonate -> ADP + Phosphate + CO2 + Isopentenyl diphosphate in the cytosol. ATP R 5 diphosphomevalonate carboxy lyase adding ATP isopentenyl diphosphate forming (EC 4.1.1.33), encoded by Latilactobacillus_curvatus_ELA204033__testmultiplegenomes.RAST.CDS.1526.
- Isopentenyl diphosphate <-> Dimethylallyl diphosphate in the cytosol. Isopentenyl diphosphate delta3 delta2 isomerase (EC 5.3.3.2), encoded by Latilactobacillus_curvatus_ELA204033__testmultiplegenomes.RAST.CDS.1528.
- Isopentenyl diphosphate + Dimethylallyl diphosphate -> H+ + Diphosphate + Geranyl diphosphate in the cytosol. GPPSYN RXN (EC 2.5.1.1), encoded by unknown gene.
- Isopentenyl diphosphate + Geranyl diphosphate -> H+ + Diphosphate + Farnesyl diphosphate in the cytosol. Geranyl diphosphate isopentenyl diphosphate geranyltrans transferase (EC 2.5.1.10), encoded by Latilactobacillus_curvatus_ELA204033__testmultiplegenomes.RAST.CDS.1489.
- 4 Isopentenyl diphosphate + Farnesyl diphosphate -> 4 H+ + 4 Diphosphate + All-trans-Heptaprenyl diphosphate in the cytosol. 2E 6E farnesyl diphosphate isopentenyl diphosphate farnesyltranstransferase adding 4 isopentenyl units (EC 2.5.1.30), encoded by Latilactobacillus_curvatus_ELA204033__testmultiplegenomes.RAST.CDS.649 or Latilactobacillus_curvatus_ELA204033__testmultiplegenomes.RAST.CDS.650.
- 7 Isopentenyl diphosphate + Trans,trans,cis-Geranylgeranyl diphosphate -> 7 H+ + 7 Diphosphate + Undecaprenyl diphosphate in the cytosol. 2E 6E farnesyl diphosphate isopentenyl diphosphate cistransferase adding 8 isopentenyl units (EC 2.5.1.31), encoded by unknown gene.
- ATP + 4-(cytidine 5'-diphospho)-2-C-methyl-D-erythritol -> ADP + H+ + 2-phospho-4-(cytidine 5'-diphospho)-2-C-methyl-D-erythritol in the cytosol. ATP 4 Cytidine 5 diphospho 2 C methyl D erythritol 2 phosphotransferase (EC 2.7.1.148), encoded by Latilactobacillus_curvatus_ELA204033__testmultiplegenomes.RAST.CDS.590.

Genes: Latilactobacillus_curvatus_ELA204033__testmultiplegenomes.RAST.CDS.1526, Latilactobacillus_curvatus_ELA204033__testmultiplegenomes.RAST.CDS.1528, Latilactobacillus_curvatus_ELA204033__testmultiplegenomes.RAST.CDS.1489, Latilactobacillus_curvatus_ELA204033__testmultiplegenomes.RAST.CDS.57, Latilactobacillus_curvatus_ELA204033__testmultiplegenomes.RAST.CDS.1525, Latilactobacillus_curvatus_ELA204033__testmultiplegenomes.RAST.CDS.1527, Latilactobacillus_curvatus_ELA204033__testmultiplegenomes.RAST.CDS.590, Latilactobacillus_curvatus_ELA204033__testmultiplegenomes.RAST.CDS.649, Latilactobacillus_curvatus_ELA204033__testmultiplegenomes.RAST.CDS.650

Subsystem: Terpenoid backbone biosynthesis